One subsystem of EMBL GEMs Hoeflea olei JC234, a genome-scale metabolic model of Hoeflea olei JC234: 10 reactions and 13 genes.
The model file names no subsystems; reactions are grouped by the subsystem or pathway that their identifiers have in BiGG, VMH, KEGG or MetaCyc, so a group may be only a fragment of its pathway.

1. Oxoglutarate dehydrogenase (dihydrolipoamide S-succinyltransferase), EC 2.3.1.61
   CoA + S Succinyldihydrolipoamide -> Succinyl-CoA + Dihydrolipoamide  (cytosol)
   Genes: WP_066175068.1

2. Succinyl-CoA synthetase (ADP-forming), EC 6.2.1.5
   ATP + CoA + Succinate <-> ADP + Phosphate + Succinyl-CoA  (cytosol)
   Genes: WP_066175060.1 and WP_066175062.1

3. Fumarase, EC 4.2.1.2
   Fumarate + H2O <-> L-Malate  (cytosol)
   Genes: WP_066178370.1 or WP_066180090.1 or (WP_066182407.1 and WP_066182410.1)

4. Malate dehydrogenase, EC 1.1.1.37
   L-Malate + NAD+ <-> H+ + NADH + Oxaloacetate  (cytosol)
   Genes: WP_066175205.1 or WP_066178384.1

5. Citrate synthase, EC 2.3.3.3
   Acetyl-CoA + H2O + Oxaloacetate -> Citrate + CoA + H+  (cytosol)
   Genes: WP_066181007.1

6. Aconitase, EC 4.2.1.3
   Citrate <-> Isocitrate  (cytosol)
   Genes: WP_066174957.1

7. Aconitase (half-reaction B, Isocitrate hydro-lyase), EC 4.2.1.3
   Cis-Aconitate + H2O <-> Isocitrate  (cytosol)
   Genes: WP_066174957.1

8. Isocitrate dehydrogenase (NADP), EC 1.1.1.42
   Isocitrate + NADP+ <-> 2-Oxoglutarate + CO2 + NADPH  (cytosol)
   Genes: WP_066175877.1

9. Aconitase (half-reaction A, Citrate hydro-lyase), EC 4.2.1.3
   Citrate <-> Cis-Aconitate + H2O  (cytosol)
   Genes: WP_066174957.1

10. Citrate lyase, EC 4.1.3.6
   Citrate -> Acetate + Oxaloacetate  (cytosol)
   Genes: WP_066175540.1

Subsystem: Citric Acid Cycle